One subsystem of F_prausnitzii_A2165 (cumbof/muODE), a genome-scale metabolic model of an organism or community that the file does not name: 11 reactions and 5 genes.

reaction | equation | compartment | EC | gene rule | PMID
UTP:alpha-D-glucose-1-phosphate uridylyltransferase | UTP + Glucose-1-phosphate <=> PPi + UDP-glucose | cytosol | 2.7.7.64, 2.7.7.9 | CP022479_1_2717 | -
alpha-D-Glucose 1-phosphate 1,6-phosphomutase | Glucose-1-phosphate <=> D-glucose-6-phosphate | cytosol | 5.4.2.2 | CP022479_1_766 | -
D-glucose-6-phosphate aldose-ketose-isomerase | D-glucose-6-phosphate <=> D-fructose-6-phosphate | cytosol | 5.3.1.9 | CP022479_1_2426 or CP022479_1_963 | -
beta-D-Glucose 6-phosphate ketol-isomerase | beta-D-Glucose 6-phosphate <=> D-fructose-6-phosphate | cytosol | 5.3.1.9 | CP022479_1_2426 or CP022479_1_963 | -
alpha-D-Glucose 6-phosphate ketol-isomerase | D-glucose-6-phosphate <=> beta-D-Glucose 6-phosphate | cytosol | 5.3.1.9 | CP022479_1_2426 or CP022479_1_963 | -
alpha-D-glucose 1,6-phosphomutase | Glucose-1-phosphate <=> beta-D-Glucose 6-phosphate | cytosol | 5.4.2.2 | CP022479_1_766 | -
D-Ribose 1,5-phosphomutase | Ribose 1-phosphate <=> ribose-5-phosphate | cytosol | 5.4.2.7 | CP022479_1_2535 or CP022479_1_766 | -
alpha-D-Hexose 1-phosphate 1,6-phosphomutase | alpha-D-Hexose 1-phosphate <=> alpha-D-Hexose 6-phosphate | cytosol | 5.4.2.2 | CP022479_1_766 | -
UTP:beta-L-arabinose-1-phosphate uridylyltransferase | UTP + beta-L-Arabinose 1-phosphate <=> PPi + UDP-L-arabinose | cytosol | 2.7.7.64, 2.7.7.9 | CP022479_1_2717 | -
D-Ribose 1,5-phosphomutase | Ribose 1-phosphate <=> alpha-D-Ribose 5-phosphate | cytosol | 5.4.2.7 | CP022479_1_2535 or CP022479_1_766 | -
alpha-D-Glucose 6-phosphate ketol-isomerase | 6-O-phosphonato-alpha-D-glucopyranose <=> 6-O-phosphonato-beta-D-fructofuranose | cytosol | 5.3.1.9 | CP022479_1_2426 or CP022479_1_963 | -

Genes: CP022479_1_2717, CP022479_1_2426, CP022479_1_963, CP022479_1_766, CP022479_1_2535

Subsystem: sucrose degradation II (sucrose synthase)